NAD salvage pathway II (PNC IV cycle) in an organism or community that the file does not name
Subsystem of AC (cumbof/muODE), a genome-scale metabolic model of an organism or community that the file does not name. It holds 7 reactions and 3 genes.

- H2O + NAD -> 2 H+ + AMP + Nicotinamide ribonucleotide in the cytosol. NAD+ phosphohydrolase (EC 3.6.1.23, 3.6.1.9), encoded by CP102254_1_1102.
- ATP + Nicotinamide ribonucleotide <-> PPi + NAD in the cytosol. ATP:nicotinamide-nucleotide adenylyltransferase (EC 2.7.7.18), no gene assigned.
- H2O + Nicotinamide ribonucleotide -> NH3 + Nicotinate ribonucleotide in the cytosol. Nicotinamide-D-ribonucleotide amidohydrolase (EC 3.5.1.42), encoded by CP102254_1_1291.
- ATP + Nicotinate ribonucleotide <-> PPi + Deamido-NAD in the cytosol. ATP:nicotinamide-nucleotide adenylyltransferase (EC 2.7.7.18), no gene assigned.
- NH3 + ATP + Deamido-NAD -> PPi + 2 H+ + NAD + AMP in the cytosol. deamido-NAD+:ammonia ligase (AMP-forming) (EC 6.3.5.1), encoded by CP102254_1_2587.
- H2O + ATP + L-Glutamine + Deamido-NAD -> PPi + 2 H+ + NAD + AMP + L-Glutamate in the cytosol. Deamido-NAD+:L-glutamine amido-ligase (AMP-forming) (EC 6.3.5.1), encoded by CP102254_1_2587.
- H2O + Deamido-NAD -> 2 H+ + AMP + Nicotinate ribonucleotide in the cytosol. Deamino-NAD+ nucleotidohydrolase (EC 3.6.1.23, 3.6.1.9), encoded by CP102254_1_1102.

Genes: CP102254_1_1102, CP102254_1_2587, CP102254_1_1291